Sphingolipid metabolism in Gardnerella vaginalis
Subsystem of 2702.487 (emmamglass/bacterialvaginosis_interactions), a genome-scale metabolic model of Gardnerella vaginalis. It holds 5 reactions and 2 genes.
The model file names no subsystems; reactions are grouped by the subsystem or pathway that their identifiers have in BiGG, VMH, KEGG or MetaCyc, so a group may be only a fragment of its pathway.
The model names genes by KEGG entries, such as bbf:BBB_0459. These are probably homologs, not this organism's own genes.

reaction | equation | compartment | EC | gene rule | PMID
rxn15402_c: R06099 | LacCer + H2O <=> alpha-D-Galactose + Glucocerebroside | cytosol | 3.2.1.23 | bbf:BBB_0459 | -
rxn06798_c: Sulfatide sulfohydrolase | Sulfatide + H2O <=> Cerebroside + Sulfate + H+ | cytosol | 3.1.6.1, 3.1.6.8 | vir:X953_15095 | -
rxn02134_c: Sphinganine:NADP+ 3-oxidoreductase | Sphinganine + NADP <=> 3-Dehydrosphinganine + NADPH + H+ | cytosol | 1.1.1.102 | - | -
rxn27106_c: 3-oxosphinganine synthetase | L-Serine + H+ + Palmitoyl-CoA <=> CoA + CO2 + 3-Dehydrosphinganine | cytosol | 2.3.1.50 | - | -
rxn02133_c: ATP:sphinganine 1-phosphotransferase | Sphinganine + ATP <=> ADP + H+ + Sphinganine 1-phosphate | cytosol | 2.7.1.91 | - | -

Genes: bbf:BBB_0459, vir:X953_15095